Sulfur metabolism in Citrobacter freundii UCI 31
Subsystem of AGORA 1.03 Citrobacter freundii UCI 31, a genome-scale metabolic model of Citrobacter freundii UCI 31. It holds 6 reactions and 7 genes.

- ATP + GTP + H2O + sulfate -> 5-adenylyl sulfate(2-) + GDP + phosphate + Diphosphate in the cytosol. Sulfate adenyltransferase (EC 2.7.7.4), encoded by g.212102.CDS.3698 and g.212102.CDS.3364.
- 2-Oxoglutarate + O2 + Taurine -> Aminoacetaldehyde + CO2 + H+ + Sulfite + Succinate in the cytosol. Taurine dioxygenase (EC 1.14.11.17), encoded by g.212102.CDS.720.
- hydrogen cyanide + thiosulfate(2-) <-> H+ + Sulfite + thiocyanate in the cytosol. Thiosulfate Sulfurtransferase, encoded by g.212102.CDS.4551.
- Reduced FMN + O2 + Taurine -> Aminoacetaldehyde + FMN + H2O + H+ + Sulfite in the cytosol. FMN-dependent monooxygenase taurine, encoded by g.212102.CDS.1319.
- H2O + Phosphoadenosine phosphosulfate + Reduced thioredoxin -> AMP + 2 H+ + phosphate + Sulfite + Oxidized thioredoxin in the cytosol. AMP,sulfite:thioredoxin-disulfide oxidoreductase(adenosine-5-phosphosulfate-forming), encoded by unknown gene and g.212102.CDS.3035.
- H+ + NADPH + Oxidized thioredoxin <-> NADP+ + Reduced thioredoxin in the cytosol. Thioredoxin reductase (EC 1.8.1.9), encoded by g.212102.CDS.1999.